Ubiquinone and other terpenoid-quinone biosynthesis in Eubacterium sp. CAG:156
Subsystem of 1262880.0 (lanl/friendlyNets), a genome-scale metabolic model of Eubacterium sp. CAG:156. It holds 11 reactions and 3 genes.
The model file names no subsystems; reactions are grouped by the subsystem or pathway that their identifiers have in BiGG, VMH, KEGG or MetaCyc, so a group may be only a fragment of its pathway.

reaction | equation | compartment | EC | gene rule | PMID
L-Tyrosine:2-oxoglutarate aminotransferase | 2-Oxoglutarate + L-Tyrosine ⇌ L-Glutamate + p-hydroxyphenylpyruvate | cytosol | 2.6.1.1, 2.6.1.5, 2.6.1.57 | CDA29962.1 or CDA29962.1 or CDA29962.1 or CDA29317.1 or CDA28918.1 | -
chorismate pyruvate-lyase (4-hydroxybenzoate-forming) | Chorismate → 4-Hydroxybenzoate + Pyruvate | cytosol | 4.1.3.40 | - | -
all-trans-octaprenyl-diphosphate:4-hydroxybenzoate 3-octaprenyltransferase | 4-Hydroxybenzoate + Farnesylfarnesylgeraniol → 3-Octaprenyl-4-hydroxybenzoate + PPi + H+ | cytosol | 2.5.1.-, 2.5.1.39 | - | -
Chorismate hydroxymutase | Chorismate → Isochorismate | cytosol | 5.4.4.2, 5.4.99.6 | - | -
2-succinyl-5-enolpyruvyl-6-hydroxy-3-cyclohexene-1-carboxylate synthase | Isochorismate + 2-Oxoglutarate + H+ → CO2 + 2-Succinyl-5-enolpyruvyl-6-hydroxy-3-cyclohexene-1-carboxylate | cytosol | 2.2.1.9 | - | -
2-succinyl-6-hydroxy-2,4-cyclohexadiene-1-carboxylate synthase | 2-Succinyl-5-enolpyruvyl-6-hydroxy-3-cyclohexene-1-carboxylate → SHCHC + Pyruvate | cytosol | 4.2.99.20 | - | -
(1R,6R)-6-hydroxy-2-succinylcyclohexa-2,4-diene-1-carboxylate hydrolyase (2-succinylbenzoate-forming) | SHCHC → H2O + Succinylbenzoate | cytosol | 4.2.1.113 | - | -
O-Succinylbenzoate:CoA ligase (AMP-forming) | Succinylbenzoate + ATP + CoA → PPi + AMP + H+ + Succinylbenzoyl-CoA | cytosol | 6.2.1.26 | - | -
rxn03396 | 2-Octaprenyl-6-methoxyphenol + NADPH + O2 → H2O + NADP + H+ + 2-Octaprenyl-6-methoxy-1,4-benzoquinone | cytosol | 1.14.13.- | - | -
rxn03397_c0 | 2-Octaprenyl-6-methoxy-1,4-benzoquinone + S-Adenosyl-L-methionine → 2-Octaprenyl-3-methyl-6-methoxy-1,4-benzoquinone + S-Adenosyl-homocysteine + H+ | cytosol | 2.1.1.201 | - | -
2-Octaprenyl-3-methyl-6-methoxy-1,4-benzoquinone ,NADPH2:oxygen oxidoreductase | NADPH + O2 + H+ + 2-Octaprenyl-3-methyl-6-methoxy-1,4-benzoquinone → 2-Octaprenyl-3-methyl-5-hydroxy-6-methoxy-1,4-benzoquinone + H2O + NADP | cytosol | 1.14.13.- | - | -

Genes: CDA29962.1, CDA29317.1, CDA28918.1